One subsystem of Stanieria-Cyanosphaera (paromita98/RECONSTRUCTION-OF-GENOME-SCALE-METABOLIC-MODEL), a genome-scale metabolic model of Stanieria cyanosphaera: 4 reactions and 1 gene.

reaction | equation | compartment | EC | gene rule | PMID
acetyl-CoA:L-serine O-acetyltransferase | Acetyl-CoA + L-Serine => CoA + O-Acetyl-L-serine | cytosol | 2.3.1.30 | NC_019748_1_639836_640483 | -
Glutathione:protein-disulfide oxidoreductase | 2 GSH + Insulin <=> Oxidized glutathione + Insulin dithiol | cytosol | 1.8.4.2 | - | -
Glutathione:protein-disulfide oxidoreductase | Oxidized glutathione + Protein dithiol <=> 2 GSH + Protein disulfide | cytosol | 1.8.4.2 | - | -
glutaredoxin reductase | 2 GSH + glutaredoxin (oxidized) <=> Oxidized glutathione + glutaredoxin (reduced) | cytosol | 1.8.4.2 | - | -

Subsystem: L-cysteine biosynthesis VII (from S-sulfo-L-cysteine)